AUG15_reduced_model_CF_WT_P6_Bio143 (LewisLabUCSD/iCHO3K): PURINE METABOLISM
Organism: an organism or community that the file does not name
35 reactions and 29 genes.

- atp c10h12n5o13p3 [cytosol] + amp c10h12n5o7p [peroxisome] <=> amp c10h12n5o7p [cytosol] + atp c10h12n5o13p3 [peroxisome]. ATP/AMP transport, peroxisomal, encoded by Slc25a17.
- h2o + amp c10h12n5o7p => phosphate + adenosine in the mitochondrion. Adenosine 5-monophosphate phosphohydrolase (mitochondrial) (EC 3.1.3.5), encoded by Nt5c2 or Nt5c1a or Nt5c3a or Nt5c or Nt5e or Nt5c1b or Nt5m.
- proton + h2o + adenosine => ammonium + inosine in the cytosol. Adenosine deaminase (EC 3.5.4.4), encoded by Ada.
- phosphate + inosine <=> alpha-d-ribose 1-phosphate + hypoxanthine in the cytosol. purine-nucleoside phosphorylase (Inosine) (EC 2.4.2.1, 2.4.2.15), encoded by Pnp.
- phosphate + deoxyinosine <=> 2-deoxy-d-ribose 1-phosphate + hypoxanthine in the cytosol. purine-nucleoside phosphorylase (Deoxyinosine) (EC 2.4.2.1, 2.4.2.4), encoded by Pnp.
- phosphate + deoxyadenosine <=> adenine + 2-deoxy-d-ribose 1-phosphate in the cytosol. purine-nucleoside phosphorylase (Deoxyadenosine) (EC 2.4.2.1), encoded by Pnp.
- phosphate + deoxyguanosine <=> 2-deoxy-d-ribose 1-phosphate + guanine in the cytosol. purine-nucleoside phosphorylase (Deoxyguanosine) (EC 2.4.2.1, 2.4.2.4), encoded by Pnp.
- phosphate + guanosine <=> alpha-d-ribose 1-phosphate + guanine in the cytosol. purine-nucleoside phosphorylase (Guanosine) (EC 2.4.2.1, 2.4.2.15), encoded by Pnp.
- h2o + o2 + hypoxanthine => hydrogen peroxide + xanthine in the cytosol. xanthine oxidase (hypoxanthine) (EC 1.17.3.2), encoded by Xdh.
- h2o + nicotinamide adenine dinucleotide + xanthine => proton + nicotinamide adenine dinucleotide - reduced + urate c5h4n4o3 in the cytosol. xanthine dehydrogenase (EC 1.17.1.4), encoded by Xdh.
- hydrogen peroxide + urate c5h4n4o3 <=> urea ch4n2o + alloxan in the cytosol. RE2888, encoded by Tpo or Prdx6.
- h2o + o2 + xanthine => hydrogen peroxide + urate c5h4n4o3 in the cytosol. xanthine  oxidase (EC 1.17.3.2), encoded by Xdh.
- proton + h2o + adenosine => ammonium + inosine in the extracellular space. Adenosine deaminase, extracellular (EC 3.5.4.4), encoded by Ada.
- h2o + l-glutamine + 5-phospho-alpha-d-ribose 1-diphosphate => diphosphate + l-glutamate(1-) + 5-phospho-beta-d-ribosylamine in the cytosol. glutamine phosphoribosyldiphosphate amidotransferase (EC 2.4.2.14), encoded by Ppat.
- atp c10h12n5o13p3 + glycine + 5-phospho-beta-d-ribosylamine => proton + phosphate + adp c10h12n5o10p2 + n1-(5-phospho-d-ribosyl)glycinamide in the cytosol. phosphoribosylglycinamide synthase (EC 6.3.4.13), encoded by Gart.
- 10-formyltetrahydrofolate + n1-(5-phospho-d-ribosyl)glycinamide => proton + 5,6,7,8-tetrahydrofolate + n2-formyl-n1-(5-phospho-d-ribosyl)glycinamide in the cytosol. phosphoribosylglycinamide formyltransferase (EC 2.1.2.2), encoded by Gart.
- atp c10h12n5o13p3 + h2o + l-glutamine + n2-formyl-n1-(5-phospho-d-ribosyl)glycinamide => proton + l-glutamate(1-) + phosphate + adp c10h12n5o10p2 + 2-(formamido)-n1-(5-phospho-d-ribosyl)acetamidine in the cytosol. phosphoribosylformylglycinamidine synthase (EC 6.3.5.3), encoded by Pfas.
- atp c10h12n5o13p3 + 2-(formamido)-n1-(5-phospho-d-ribosyl)acetamidine => 2 proton + phosphate + adp c10h12n5o10p2 + 5-amino-1-(5-phospho-d-ribosyl)imidazole in the cytosol. 2-(Formamido)-N1-(5-phosphoribosyl)acetamidine cyclo-ligase (ADP-forming) Purine metabolism EC:6.3.3.1, encoded by Gart.
- co2 + 5-amino-1-(5-phospho-d-ribosyl)imidazole <=> proton + 5-amino-1-(5-phospho-d-ribosyl)imidazole-4-carboxylate in the cytosol. phosphoribosylaminoimidazole carboxylase (EC 4.1.1.21), encoded by Paics.
- l-aspartate(1-) + atp c10h12n5o13p3 + 5-amino-1-(5-phospho-d-ribosyl)imidazole-4-carboxylate <=> proton + phosphate + adp c10h12n5o10p2 + (s)-2-[5-amino-1-(5-phospho-d-ribosyl)imidazole-4-carboxamido]succinate in the cytosol. phosphoribosylaminoimidazolesuccinocarboxamide synthase, encoded by Paics.
- (s)-2-[5-amino-1-(5-phospho-d-ribosyl)imidazole-4-carboxamido]succinate => fumarate + 5-amino-1-(5-phospho-d-ribosyl)imidazole-4-carboxamide in the cytosol. adenylosuccinate lyase, encoded by Adsl.
- 5-amino-1-(5-phospho-d-ribosyl)imidazole-4-carboxamide + 10-formyltetrahydrofolate <=> 5,6,7,8-tetrahydrofolate + 5-formamido-1-(5-phospho-d-ribosyl)imidazole-4-carboxamide in the cytosol. phosphoribosylaminoimidazolecarboxamide formyltransferase (EC 2.1.2.3), encoded by Atic.
- 5-formamido-1-(5-phospho-d-ribosyl)imidazole-4-carboxamide => h2o + imp c10h11n4o8p in the cytosol. IMP cyclohydrolase (EC 2.1.2.3, 3.5.4.10), encoded by Atic.
- h2o + imp c10h11n4o8p => phosphate + inosine in the cytosol. 5'-nucleotidase (IMP) (EC 3.1.3.5, 3.1.3.99), encoded by Nt5c2 or Nt5c1b or Nt5c1a or Nt5c3a or Nt5e.
- h2o + damp(2-) => phosphate + 2-deoxyadenosine in the lysosome. 5'-nucleotidase (dAMP), lysosome (EC 3.1.3.5, 3.1.3.89), encoded by Acp2 or Acp3 or Acp6 or Acp5.
- h2o + amp c10h12n5o7p => phosphate + adenosine in the lysosome. 5'-nucleotidase (AMP), lysosome (EC 3.1.3.5), encoded by Acp2 or Acp3 or Acp6 or Acp5.
- h2o + DGMP => phosphate + deoxyguanosine in the lysosome. 5'-nucleotidase (dGMP), lysosomal (EC 3.1.3.5, 3.1.3.89), encoded by Acp2 or Acp3 or Acp6 or Acp5.
- h2o + gmp c10h12n5o8p => phosphate + guanosine in the lysosome. 5'-nucleotidase (GMP), lysosome (EC 3.1.3.5), encoded by Acp2 or Acp3 or Acp6 or Acp5.
- h2o + diphosphate => proton + 2 phosphate in the peroxisome. Pyrophosphate phosphohydrolase EC:3.6.1.1, encoded by Ppa1 or Lhpp or LOC100756805.
- diphosphate + amp c10h12n5o7p <=> adenine + 5-phospho-alpha-d-ribose 1-diphosphate in the extracellular space. AMP:pyrophosphate phosphoribosyltransferase Purine metabolism EC:2.4.2.7 (EC 2.4.2.8), encoded by Hprt1 and Aprt.
- h2o + gtp c10h12n5o14p3 => proton + diphosphate + gmp c10h12n5o8p in the cytosol. Guanosine 5-triphosphate pyrophosphohydrolase Purine metabolism EC:3.6.1.19, encoded by Itpa.
- h2o + o2 + hypoxanthine => hydrogen peroxide + xanthine in the peroxisome. xanthine oxidase (EC 1.17.3.2), encoded by Xdh.
- h2o + nicotinamide adenine dinucleotide + xanthine => proton + nicotinamide adenine dinucleotide - reduced + urate c5h4n4o3 in the peroxisome. xanthine dehydrogenase, peroxisomal (EC 1.17.1.4), encoded by Xdh.
- h2o + o2 + xanthine => hydrogen peroxide + urate c5h4n4o3 in the peroxisome. xanthine oxidase,peroxisomal (EC 1.17.3.2), encoded by Xdh.
- atp c10h12n5o13p3 [cytosol] + adenosine diphosphate [lysosome] => adp c10h12n5o10p2 [cytosol] + adenosine triphosphate [lysosome]. Postulated Transport Reaction, no gene assigned.

Genes: Slc25a17, Gart, Nt5c2, Nt5c1a, Nt5c3a, Nt5c, Nt5e, Nt5c1b, Nt5m, Ada, Adsl, Atic, Paics, Ppat, Acp2, Acp3, Acp6, Acp5, Pfas, Pnp, Ppa1, Lhpp, LOC100756805, Hprt1, Aprt, Itpa, Tpo, Prdx6, Xdh